Valine, leucine, and isoleucine metabolism in Mus musculus
Subsystem of Mus musculus (SchroederLabWSU/ecMMU1868-TPS), a genome-scale metabolic model of Mus musculus. It holds 112 reactions and 40 genes.

- H2O + Hydroxymethylglutaryl Coenzyme A + 0.915963 prot_standard -> 3-Hydroxy-3-Methyl-Glutarate + CoA + H+ in the cytoplasm. Formation of 3-Hydroxy-3-Methyl-Glutarate, no gene assigned.
- 3-Hydroxyisovaleryl Coenzyme A [mitochondrion] + H2O [mitochondrion] + 0.915963 prot_standard [cytoplasm] -> 3-Hydroxyisovaleric Acid [mitochondrion] + CoA [mitochondrion] + H+ [mitochondrion]. Formation of 3-Hydroxy-Isovalerate, no gene assigned.
- 3-Methyl-Glutaconate + H+ + NADPH + 0.915963 prot_standard -> 3-Methyl-Glutarate + NADP+ in the cytoplasm. Formation of 3-Methyl-Glutarate, no gene assigned.
- S-(2-Methylpropanoyl)-Dihydrolipoamide [mitochondrion] + CoA [mitochondrion] + 4.31559 prot_Q7TND9 [cytoplasm] -> Dihydrolipoamide [mitochondrion] + Isobutyryl Coenzyme A [mitochondrion]. Dihydrolipoyllysine-residue (2-methylpropanoyl)transferase, Isobutyryl-CoA forming (EC 2.3.1.168), encoded by Dbt. MetaNetX MNXR97451.
- FAD [mitochondrion] + Isobutyryl Coenzyme A [mitochondrion] + 104.637 prot_Q8BJT5 [cytoplasm] -> 2-Methylprop-2-Enoyl Coenzyme A [mitochondrion] + FADH2 [mitochondrion]. 2-methylacyl-coa dehydrogenase, 2-Methylprop-2-enoyl-CoA forming (EC 1.3.99.3), encoded by Acadm. Rhea 31099, 31100; MetaNetX MNXR95319.
- 2-Methylprop-2-Enoyl Coenzyme A [mitochondrion] + H2O [mitochondrion] + 0.00154275 prot_Q8BH95 [cytoplasm] -> (S)-3-Hydroxyisobutyryl Coenzyme A [mitochondrion]. Enoyl-coa hydratase, 3-Hydroxyisobutyryl-CoA forming (EC 4.2.1.17), encoded by Echs1. Rhea 31175, 31176; KEGG R04224; MetaNetX MNXR138263.
- (S)-3-Hydroxyisobutyryl Coenzyme A [mitochondrion] + H2O [mitochondrion] + 0.915963 prot_standard [cytoplasm] -> 3-Hydroxy-2-Methylpropanoate [mitochondrion] + CoA [mitochondrion] + H+ [mitochondrion]. 3-hydroxyisobutyryl-CoA hydrolase, mitochondrial (EC 3.1.2.4), no gene assigned. MetaNetX MNXR137943.
- 3-Hydroxy-2-Methylpropanoate [mitochondrion] + NAD+ [mitochondrion] + 1.38979 prot_A0ZNJ2 [cytoplasm] -> 2-Methyl-3-Oxopropanoate [mitochondrion] + H+ [mitochondrion] + NADH [mitochondrion]. 3-hydroxyisobutyrate dehydrogenase, mitochondrial (EC 1.1.1.31), encoded by Hibadh. Rhea 17681, 17682; KEGG R02047; MetaNetX MNXR100634.
- 2-Methyl-3-Oxopropanoate [mitochondrion] + L-Glutamate [mitochondrion] + 1.86179 prot_F6RN86 [cytoplasm] -> (S)-3-Aminoisobutyric Acid [mitochondrion] + 2-Oxoglutarate [mitochondrion]. L-3-aminoisobutyrate transaminase, mitochondrial (EC 2.6.1.40), encoded by Abat. MetaNetX MNXR94851.
- (S)-3-Aminoisobutyric Acid [mitochondrion] + 2-Oxoglutarate [mitochondrion] + 10.8399 prot_F6RN86 [cytoplasm] -> 2-Methyl-3-Oxopropanoate [mitochondrion] + L-Glutamate [mitochondrion]. L-3-aminoisobutyrate transaminase, mitochondrial (reversible) (EC 2.6.1.40), encoded by Abat. MetaNetX MNXR94851.
- 2-Methyl-3-Oxopropanoate [mitochondrion] + H+ [mitochondrion] + NADH [mitochondrion] + 1.38979 prot_A0ZNJ2 [cytoplasm] -> 3-Hydroxy-2-Methylpropanoate [mitochondrion] + NAD+ [mitochondrion]. 3-hydroxyisobutyrate dehydrogenase, mitochondrial (reversible) (EC 1.1.1.31), encoded by Hibadh. Rhea 17681, 17682; KEGG R02047; MetaNetX MNXR100634.
- 2-Methyl-3-Oxopropanoate [mitochondrion] + CoA [mitochondrion] + NAD+ [mitochondrion] + 1.7579 prot_A0A1Y7VJ32 [cytoplasm] -> CO2 [mitochondrion] + NADH [mitochondrion] + Propanoyl Coenzyme A [mitochondrion]. Methylmalonate-semialdehyde dehydrogenase (EC 1.2.1.27), encoded by Aldh6a1. KEGG R00922; MetaNetX MNXR101662.
- Acetyl Coenzyme A [mitochondrion] + Propanoyl Coenzyme A [mitochondrion] + 0.0138278 prot_Q3TQP7 [cytoplasm] -> 2-Methylacetoacetyl Coenzyme A [mitochondrion] + CoA [mitochondrion]. Acetyl-CoA C-acyltransferase (reversible) (EC 2.3.1.16, 2.3.1.9), encoded by Acat1. Rhea 30719, 30720; KEGG R00927; MetaNetX MNXR95195.
- 2-Methylacetoacetyl Coenzyme A [mitochondrion] + CoA [mitochondrion] + 0.0138278 prot_Q3TQP7 [cytoplasm] -> Acetyl Coenzyme A [mitochondrion] + Propanoyl Coenzyme A [mitochondrion]. Acetyl-CoA C-acyltransferase (EC 2.3.1.16, 2.3.1.9), encoded by Acat1. Rhea 30719, 30720; KEGG R00927; MetaNetX MNXR95195.
- Acetyl Coenzyme A [mitochondrion] + Propanoyl Coenzyme A [mitochondrion] + 0.408081 prot_A0A0G2JER1 [cytoplasm] -> 2-Methylacetoacetyl Coenzyme A [mitochondrion] + CoA [mitochondrion]. Acetyl-CoA C-acyltransferase (reversible) (EC 2.3.1.16, 2.3.1.9), encoded by Hadhb. Rhea 30719, 30720; KEGG R00927; MetaNetX MNXR95195.
- 2-Methylacetoacetyl Coenzyme A [mitochondrion] + CoA [mitochondrion] + 0.673437 prot_A0A0G2JER1 [cytoplasm] -> Acetyl Coenzyme A [mitochondrion] + Propanoyl Coenzyme A [mitochondrion]. Acetyl-CoA C-acyltransferase (EC 2.3.1.16, 2.3.1.9), encoded by Hadhb. Rhea 30719, 30720; KEGG R00927; MetaNetX MNXR95195.
- Acetyl Coenzyme A [mitochondrion] + Propanoyl Coenzyme A [mitochondrion] + 1.54188 prot_Q3UKH3 [cytoplasm] -> 2-Methylacetoacetyl Coenzyme A [mitochondrion] + CoA [mitochondrion]. Acetyl-CoA C-acyltransferase (reversible) (EC 2.3.1.16, 2.3.1.9), encoded by Acaa2. Rhea 30719, 30720; KEGG R00927; MetaNetX MNXR95195.
- 2-Methylacetoacetyl Coenzyme A [mitochondrion] + CoA [mitochondrion] + 1.53423 prot_Q3UKH3 [cytoplasm] -> Acetyl Coenzyme A [mitochondrion] + Propanoyl Coenzyme A [mitochondrion]. Acetyl-CoA C-acyltransferase (EC 2.3.1.16, 2.3.1.9), encoded by Acaa2. Rhea 30719, 30720; KEGG R00927; MetaNetX MNXR95195.
- Acetyl Coenzyme A [mitochondrion] + L-Isoleucine [mitochondrion] + 0.915963 prot_standard [cytoplasm] -> Acetyl Isoleucine (Chemspider Id: 9964364) [mitochondrion] + CoA [mitochondrion] + H+ [mitochondrion]. Acetylation of Isoleucine, no gene assigned.
- Acetyl Coenzyme A [mitochondrion] + L-Leucine [mitochondrion] + 0.915963 prot_standard [cytoplasm] -> N-Acetylleucine [mitochondrion] + CoA [mitochondrion] + H+ [mitochondrion]. Acetylation of Leucine, no gene assigned.
- 2-Methylacetoacetyl Coenzyme A [mitochondrion] + H+ [mitochondrion] + NADH [mitochondrion] + 1.87659 prot_A2AFQ2 [cytoplasm] -> (2S,3S)-3-Hydroxy-2-Methylbutanoyl Coenzyme A [mitochondrion] + NAD+ [mitochondrion]. (2S,3S)-3-hydroxy-2-methylbutanoyl-CoA:NAD+ oxidoreductase (reversible) (EC 1.1.1.178, 1.1.1.35), encoded by Hsd17b10. Rhea 13281, 13282; KEGG R04203; MetaNetX MNXR100550.
- (2S,3S)-3-Hydroxy-2-Methylbutanoyl Coenzyme A [mitochondrion] + H2O [mitochondrion] + 0.915963 prot_standard [cytoplasm] -> 2-Methyl-3-Hydroxy-Butyrate [mitochondrion] + CoA [mitochondrion] + H+ [mitochondrion]. Formation of 2-Methyl-3-Hydroxy-Butyrate, no gene assigned.
- (2S,3S)-3-Hydroxy-2-Methylbutanoyl Coenzyme A [mitochondrion] + 0.00154275 prot_Q8BH95 [cytoplasm] -> 2-Methylcrotonoyl Coenzyme A [mitochondrion] + H2O [mitochondrion]. Enoyl-coa hydratase, 3-Hydroxy-2-methylbutyryl-CoA forming (reversible) (EC 4.2.1.17), encoded by Echs1. Rhea 31119, 31120; KEGG R04204; MetaNetX MNXR97894.
- 2-Methylcrotonoyl Coenzyme A [mitochondrion] + H2O [mitochondrion] + 0.00154275 prot_Q8BH95 [cytoplasm] -> (2S,3S)-3-Hydroxy-2-Methylbutanoyl Coenzyme A [mitochondrion]. Enoyl-coa hydratase, 3-Hydroxy-2-methylbutyryl-CoA forming (EC 4.2.1.17), encoded by Echs1. Rhea 31119, 31120; KEGG R04204; MetaNetX MNXR97894.
- (2S,3S)-3-Hydroxy-2-Methylbutanoyl Coenzyme A [mitochondrion] + 0.000219595 prot_A0A0G2JER1 [cytoplasm] + 0.00405221 prot_Q8BMS1 [cytoplasm] -> 2-Methylcrotonoyl Coenzyme A [mitochondrion] + H2O [mitochondrion]. Enoyl-coa hydratase, 3-Hydroxy-2-methylbutyryl-CoA forming (reversible) (EC 4.2.1.17), encoded by Hadha and Hadhb. Rhea 31119, 31120; KEGG R04204; MetaNetX MNXR97894.
- 2-Methylcrotonoyl Coenzyme A [mitochondrion] + H2O [mitochondrion] + 0.000219595 prot_A0A0G2JER1 [cytoplasm] + 0.00405221 prot_Q8BMS1 [cytoplasm] -> (2S,3S)-3-Hydroxy-2-Methylbutanoyl Coenzyme A [mitochondrion]. Enoyl-coa hydratase, 3-Hydroxy-2-methylbutyryl-CoA forming (EC 4.2.1.17), encoded by Hadha and Hadhb. Rhea 31119, 31120; KEGG R04204; MetaNetX MNXR97894.
- (2S,3S)-3-Hydroxy-2-Methylbutanoyl Coenzyme A [mitochondrion] + NAD+ [mitochondrion] + 1.87659 prot_A2AFQ2 [cytoplasm] -> 2-Methylacetoacetyl Coenzyme A [mitochondrion] + H+ [mitochondrion] + NADH [mitochondrion]. (2S,3S)-3-hydroxy-2-methylbutanoyl-CoA:NAD+ oxidoreductase (EC 1.1.1.178, 1.1.1.35), encoded by Hsd17b10. Rhea 13281, 13282; KEGG R04203; MetaNetX MNXR100550.
- 2-Methylacetoacetyl Coenzyme A [mitochondrion] + H+ [mitochondrion] + NADH [mitochondrion] + 0.100808 prot_Q9R0Z4 [cytoplasm] -> (2S,3S)-3-Hydroxy-2-Methylbutanoyl Coenzyme A [mitochondrion] + NAD+ [mitochondrion]. (2S,3S)-3-hydroxy-2-methylbutanoyl-CoA:NAD+ oxidoreductase (reversible) (EC 1.1.1.178, 1.1.1.35), encoded by Ehhadh. Rhea 13281, 13282; KEGG R04203; MetaNetX MNXR100550.
- (2S,3S)-3-Hydroxy-2-Methylbutanoyl Coenzyme A [mitochondrion] + NAD+ [mitochondrion] + 0.137958 prot_Q9R0Z4 [cytoplasm] -> 2-Methylacetoacetyl Coenzyme A [mitochondrion] + H+ [mitochondrion] + NADH [mitochondrion]. (2S,3S)-3-hydroxy-2-methylbutanoyl-CoA:NAD+ oxidoreductase (EC 1.1.1.178, 1.1.1.35), encoded by Ehhadh. Rhea 13281, 13282; KEGG R04203; MetaNetX MNXR100550.
- 2-Methylacetoacetyl Coenzyme A [mitochondrion] + H+ [mitochondrion] + NADH [mitochondrion] + 0.00526876 prot_Q61425 [cytoplasm] -> (2S,3S)-3-Hydroxy-2-Methylbutanoyl Coenzyme A [mitochondrion] + NAD+ [mitochondrion]. (2S,3S)-3-hydroxy-2-methylbutanoyl-CoA:NAD+ oxidoreductase (reversible) (EC 1.1.1.178, 1.1.1.35), encoded by Hadh. Rhea 13281, 13282; KEGG R04203; MetaNetX MNXR100550.
- (2S,3S)-3-Hydroxy-2-Methylbutanoyl Coenzyme A [mitochondrion] + NAD+ [mitochondrion] + 0.00526876 prot_Q61425 [cytoplasm] -> 2-Methylacetoacetyl Coenzyme A [mitochondrion] + H+ [mitochondrion] + NADH [mitochondrion]. (2S,3S)-3-hydroxy-2-methylbutanoyl-CoA:NAD+ oxidoreductase (EC 1.1.1.178, 1.1.1.35), encoded by Hadh. Rhea 13281, 13282; KEGG R04203; MetaNetX MNXR100550.
- 2-Methyl-3-Oxopropanoate [mitochondrion] + CoA [mitochondrion] + NAD+ [mitochondrion] + 0.915963 prot_standard [cytoplasm] -> H+ [mitochondrion] + (R)-Methylmalonyl Coenzyme A [mitochondrion] + NADH [mitochondrion]. Malonate-semialdehyde dehydrogenase (acetylating), mitochondrial (EC 1.2.1.18), no gene assigned. MetaNetX MNXR101668.
- (R)-Methylmalonyl Coenzyme A [mitochondrion] + 0.0983792 prot_A0A0U1RNJ6 [cytoplasm] -> (S)-Methylmalonyl Coenzyme A [mitochondrion]. Methylmalonyl-CoA epimerase/racemase (EC 5.1.99.1), encoded by Mcee. Rhea 20553, 20554; KEGG R02765; MetaNetX MNXR101657.
- H+ [mitochondrion] + (S)-Methylmalonyl Coenzyme A [mitochondrion] + 0.390783 prot_Q9QXE6 [cytoplasm] -> CO2 [mitochondrion] + Propanoyl Coenzyme A [mitochondrion]. Methylmalonyl-CoA decarboxylase, mitochondrial (EC 4.1.1.41, 4.1.1.9), encoded by Mlycd. Rhea 21396, 21397; KEGG R00923; MetaNetX MNXR101656.
- (S)-Methylmalonyl Coenzyme A [mitochondrion] + 0.0983792 prot_A0A0U1RNJ6 [cytoplasm] -> (R)-Methylmalonyl Coenzyme A [mitochondrion]. Methylmalonyl-CoA epimerase/racemase (reversible) (EC 5.1.99.1), encoded by Mcee. Rhea 20553, 20554; KEGG R02765; MetaNetX MNXR101657.
- (R)-Methylmalonyl Coenzyme A [mitochondrion] + 0.0813153 prot_P16332 [cytoplasm] -> Succinyl Coenzyme A [mitochondrion]. Methylmalonyl-CoA mutase (EC 5.4.99.2), encoded by Mmut. Rhea 22888, 22889; KEGG R00833; MetaNetX MNXR101661.
- 0.0813153 prot_P16332 [cytoplasm] + Succinyl Coenzyme A [mitochondrion] -> (R)-Methylmalonyl Coenzyme A [mitochondrion]. Methylmalonyl-CoA mutase (reversible) (EC 5.4.99.2), encoded by Mmut. Rhea 22888, 22889; KEGG R00833; MetaNetX MNXR101661.
- Acetoacetate [mitochondrion] + 0.030343 prot_Q9CRF4 [cytoplasm] + Succinyl Coenzyme A [mitochondrion] -> Acetoacetyl Coenzyme A [mitochondrion] + Succinate [mitochondrion]. 3-oxoacid CoA-transferase (EC 2.8.3.5), encoded by Oxct1. Rhea 25480, 25481; KEGG R00410; MetaNetX MNXR102148.
- Acetoacetate [mitochondrion] + 0.159919 prot_Q9ESL0 [cytoplasm] + Succinyl Coenzyme A [mitochondrion] -> Acetoacetyl Coenzyme A [mitochondrion] + Succinate [mitochondrion]. 3-oxoacid CoA-transferase (EC 2.8.3.5), encoded by Oxct2b. Rhea 25480, 25481; KEGG R00410; MetaNetX MNXR102148.
- H2O [mitochondrion] + (S)-Methylmalonyl Coenzyme A [mitochondrion] + 0.915963 prot_standard [cytoplasm] -> Methylmalonate [mitochondrion] + CoA [mitochondrion] + H+ [mitochondrion]. (S)-Methylmalonyl-CoA hydrolase Propanoate metabolism EC:3.1.2.17, no gene assigned. Rhea 17345, 17346; KEGG R02764; MetaNetX MNXR105351.
- Methylmalonate [mitochondrion] + CoA [mitochondrion] + H+ [mitochondrion] + 0.915963 prot_standard [cytoplasm] -> H2O [mitochondrion] + (S)-Methylmalonyl Coenzyme A [mitochondrion]. (S)-Methylmalonyl-CoA hydrolase Propanoate metabolism EC:3.1.2.17 (reversible), no gene assigned. Rhea 17345, 17346; KEGG R02764; MetaNetX MNXR105351.
- Methylmalonate [mitochondrion] + 2 H+ [mitochondrion] + NADH [mitochondrion] + 1159.57 prot_B1ATI0 [cytoplasm] -> 2-Methyl-3-Oxopropanoate [mitochondrion] + H2O [mitochondrion] + NAD+ [mitochondrion]. (S)-Methylmalonate semialdehyde:NAD+ oxidoreductase Valine, leucine and isoleucine degradation EC:1.2.1.3 (reversible), encoded by Aldh3a2. MetaNetX MNXR105358.
- 2-Methyl-3-Oxopropanoate [mitochondrion] + H2O [mitochondrion] + NAD+ [mitochondrion] + 5.12172 prot_B1ATI0 [cytoplasm] -> Methylmalonate [mitochondrion] + 2 H+ [mitochondrion] + NADH [mitochondrion]. (S)-Methylmalonate semialdehyde:NAD+ oxidoreductase Valine, leucine and isoleucine degradation EC:1.2.1.3, encoded by Aldh3a2. MetaNetX MNXR105358.
- Methylmalonate [mitochondrion] + 2 H+ [mitochondrion] + NADH [mitochondrion] + 40.5869 prot_A0A0G2JF60 [cytoplasm] -> 2-Methyl-3-Oxopropanoate [mitochondrion] + H2O [mitochondrion] + NAD+ [mitochondrion]. (S)-Methylmalonate semialdehyde:NAD+ oxidoreductase Valine, leucine and isoleucine degradation EC:1.2.1.3 (reversible), encoded by Aldh2. MetaNetX MNXR105358.
- 2-Methyl-3-Oxopropanoate [mitochondrion] + H2O [mitochondrion] + NAD+ [mitochondrion] + 0.223668 prot_A0A0G2JF60 [cytoplasm] -> Methylmalonate [mitochondrion] + 2 H+ [mitochondrion] + NADH [mitochondrion]. (S)-Methylmalonate semialdehyde:NAD+ oxidoreductase Valine, leucine and isoleucine degradation EC:1.2.1.3, encoded by Aldh2. MetaNetX MNXR105358.
- Methylmalonate [mitochondrion] + 2 H+ [mitochondrion] + NADH [mitochondrion] + 0.236844 prot_Q9CZS1 [cytoplasm] -> 2-Methyl-3-Oxopropanoate [mitochondrion] + H2O [mitochondrion] + NAD+ [mitochondrion]. (S)-Methylmalonate semialdehyde:NAD+ oxidoreductase Valine, leucine and isoleucine degradation EC:1.2.1.3 (reversible), encoded by Aldh1b1. MetaNetX MNXR105358.
- 2-Methyl-3-Oxopropanoate [mitochondrion] + H2O [mitochondrion] + NAD+ [mitochondrion] + 0.236844 prot_Q9CZS1 [cytoplasm] -> Methylmalonate [mitochondrion] + 2 H+ [mitochondrion] + NADH [mitochondrion]. (S)-Methylmalonate semialdehyde:NAD+ oxidoreductase Valine, leucine and isoleucine degradation EC:1.2.1.3, encoded by Aldh1b1. MetaNetX MNXR105358.
- Methylmalonate [mitochondrion] + 2 H+ [mitochondrion] + NADH [mitochondrion] + 0.2203 prot_A7VL18 [cytoplasm] -> 2-Methyl-3-Oxopropanoate [mitochondrion] + H2O [mitochondrion] + NAD+ [mitochondrion]. (S)-Methylmalonate semialdehyde:NAD+ oxidoreductase Valine, leucine and isoleucine degradation EC:1.2.1.3 (reversible), encoded by Aldh9a1. MetaNetX MNXR105358.
- 2-Methyl-3-Oxopropanoate [mitochondrion] + H2O [mitochondrion] + NAD+ [mitochondrion] + 0.2203 prot_A7VL18 [cytoplasm] -> Methylmalonate [mitochondrion] + 2 H+ [mitochondrion] + NADH [mitochondrion]. (S)-Methylmalonate semialdehyde:NAD+ oxidoreductase Valine, leucine and isoleucine degradation EC:1.2.1.3, encoded by Aldh9a1. MetaNetX MNXR105358.
- Methylmalonate [mitochondrion] + 2 H+ [mitochondrion] + NADH [mitochondrion] + 0.0135648 prot_E9Q1G1 [cytoplasm] -> 2-Methyl-3-Oxopropanoate [mitochondrion] + H2O [mitochondrion] + NAD+ [mitochondrion]. (S)-Methylmalonate semialdehyde:NAD+ oxidoreductase Valine, leucine and isoleucine degradation EC:1.2.1.3 (reversible), encoded by Aldh7a1. MetaNetX MNXR105358.
- 2-Methyl-3-Oxopropanoate [mitochondrion] + H2O [mitochondrion] + NAD+ [mitochondrion] + 0.0135648 prot_E9Q1G1 [cytoplasm] -> Methylmalonate [mitochondrion] + 2 H+ [mitochondrion] + NADH [mitochondrion]. (S)-Methylmalonate semialdehyde:NAD+ oxidoreductase Valine, leucine and isoleucine degradation EC:1.2.1.3, encoded by Aldh7a1. MetaNetX MNXR105358.
- 3-Methyl-2-Oxopentanoate [mitochondrion] + L-Glutamate [mitochondrion] + 0.0112388 prot_A0A1B0GX27 [cytoplasm] -> 2-Oxoglutarate [mitochondrion] + L-Isoleucine [mitochondrion]. Isoleucine transaminase  mitochondrial (reversible) (EC 2.6.1.42), encoded by Bcat2. Rhea 24801, 24802; KEGG R02199; MetaNetX MNXR96228.
- 2-Oxoglutarate [mitochondrion] + L-Isoleucine [mitochondrion] + 0.0112388 prot_A0A1B0GX27 [cytoplasm] -> 3-Methyl-2-Oxopentanoate [mitochondrion] + L-Glutamate [mitochondrion]. Isoleucine transaminase  mitochondrial (EC 2.6.1.42), encoded by Bcat2. Rhea 24801, 24802; KEGG R02199; MetaNetX MNXR96228.
- 3-Methyl-2-Oxopentanoate [mitochondrion] + CoA [mitochondrion] + NAD+ [mitochondrion] + 0.00341182 prot_A0A0U1RPK5 [cytoplasm] + 0.0168703 prot_Q3TIE8 [cytoplasm] + 0.0132493 prot_Q6P3A8 [cytoplasm] + 0.0164569 prot_Q7TND9 [cytoplasm] -> 2-Methylbutanoyl Coenzyme A [mitochondrion] + CO2 [mitochondrion] + NADH [mitochondrion]. 2-oxoisovalerate dehydrogenase (acylating; 3-methyl-2-oxopentanoate), mitochondrial (EC 1.2.1.25), encoded by Dbt and Bckdhb and Bckdha and Dld. Rhea 30907, 30908; MetaNetX MNXR102174.
- 2-Methylbutanoyl Coenzyme A [mitochondrion] + FAD [mitochondrion] + 0.542753 prot_A0A140LHL4 [cytoplasm] -> 2-Methylcrotonoyl Coenzyme A [mitochondrion] + FADH2 [mitochondrion]. 2-methylacyl-coa dehydrogenase, trans-2-Methylbut-2-enoyl-CoA forming (EC 1.3.99.3), encoded by Acadsb. Rhea 43780, 43781; MetaNetX MNXR95306.
- 2-Methylbutanoyl Coenzyme A [mitochondrion] + FAD [mitochondrion] + 0.585018 prot_Q8BJT5 [cytoplasm] -> 2-Methylcrotonoyl Coenzyme A [mitochondrion] + FADH2 [mitochondrion]. 2-methylacyl-coa dehydrogenase, trans-2-Methylbut-2-enoyl-CoA forming (EC 1.3.99.3), encoded by Acadm. Rhea 43780, 43781; MetaNetX MNXR95306.
- 2-Methylbutanoyl Coenzyme A [mitochondrion] + 0.147552 prot_A0A140LHL4 [cytoplasm] + 0.159043 prot_Q8BJT5 [cytoplasm] + Ubiquinone-10 [mitochondrion] -> 2-Methylcrotonoyl Coenzyme A [mitochondrion] + Ubiquinol-10 [mitochondrion]. (S)-2-Methylbutanoyl Coenzyme A:Acceptor 2, 3-Oxidoreductase Valine, Leucine And Isoleucine Degradation, encoded by Acadm and Acadsb.
- 2-Methylbutanoyl Coenzyme A [mitochondrion] + 208.022 prot_A0A140LHL4 [cytoplasm] + 516.832 prot_Q07417 [cytoplasm] + Ubiquinone-10 [mitochondrion] -> 2-Methylcrotonoyl Coenzyme A [mitochondrion] + Ubiquinol-10 [mitochondrion]. (S)-2-Methylbutanoyl Coenzyme A:Acceptor 2, 3-Oxidoreductase Valine, Leucine And Isoleucine Degradation, encoded by Acadsb and Acads.
- 3-Methyl-2-Oxopentanoate [mitochondrion] + CoA [mitochondrion] + NAD+ [mitochondrion] + 0.00341182 prot_A0A0U1RPK5 [cytoplasm] + 0.0168703 prot_Q3TIE8 [cytoplasm] + 0.0132493 prot_Q6P3A8 [cytoplasm] + 0.0164569 prot_Q7TND9 [cytoplasm] -> 2-Methylbutanoyl Coenzyme A [mitochondrion] + CO2 [mitochondrion] + NADH [mitochondrion]. 2-oxoisovalerate dehydrogenase (acylating; 3-methyl-2-oxopentanoate), mitochondrial (EC 1.2.1.25), encoded by Dbt and Dld and Bckdhb and Bckdha. Rhea 30907, 30908; MetaNetX MNXR102174.
- 4-Methyl-2-Oxopentanoate [mitochondrion] + L-Glutamate [mitochondrion] + 0.0112388 prot_A0A1B0GX27 [cytoplasm] -> 2-Oxoglutarate [mitochondrion] + L-Leucine [mitochondrion]. Leucine transaminase  mitochondrial (reversible) (EC 2.6.1.42, 2.6.1.6, 2.6.1.67), encoded by Bcat2. Rhea 18321, 18322; KEGG R01090; MetaNetX MNXR96229.
- 2-Oxoglutarate [mitochondrion] + L-Leucine [mitochondrion] + 0.013454 prot_A0A1B0GX27 [cytoplasm] -> 4-Methyl-2-Oxopentanoate [mitochondrion] + L-Glutamate [mitochondrion]. Leucine transaminase  mitochondrial (EC 2.6.1.42, 2.6.1.6, 2.6.1.67), encoded by Bcat2. Rhea 18321, 18322; KEGG R01090; MetaNetX MNXR96229.
- 4-Methyl-2-Oxopentanoate [mitochondrion] + CoA [mitochondrion] + NAD+ [mitochondrion] + 0.00341182 prot_A0A0U1RPK5 [cytoplasm] + 0.0168703 prot_Q3TIE8 [cytoplasm] + 0.0132493 prot_Q6P3A8 [cytoplasm] + 0.0164569 prot_Q7TND9 [cytoplasm] -> CO2 [mitochondrion] + Isovaleryl Coenzyme A [mitochondrion] + NADH [mitochondrion]. 2-oxoisovalerate dehydrogenase (acylating; 4-methyl-2-oxopentaoate), mitochondrial (EC 1.2.1.25), encoded by Dbt and Bckdhb and Bckdha and Dld. Rhea 25177, 25178; KEGG R01651; MetaNetX MNXR102172.
- FAD [mitochondrion] + Isovaleryl Coenzyme A [mitochondrion] + 533.354 prot_Q9JHI5 [cytoplasm] -> 3-Methylbut-2-Enoyl Coenzyme A [mitochondrion] + FADH2 [mitochondrion]. Isovaleryl-coa dehydrogenase (EC 1.3.8.4, 1.3.8.7, 1.3.99.10), encoded by Ivd. Rhea 12276, 12277; KEGG R04095; MetaNetX MNXR95318.
- 3-Methylbut-2-Enoyl Coenzyme A [mitochondrion] + ATP [mitochondrion] + Bicarbonate [mitochondrion] + 0.752104 prot_Q3TVD9 [cytoplasm] + 0.413778 prot_Q6PD20 [cytoplasm] -> Trans-3-Methylglutaconyl Coenzyme A [mitochondrion] + ADP [mitochondrion] + H+ [mitochondrion] + Orthophosphate [mitochondrion]. Methylcrotonoyl-CoA carboxylase, mitochondrial (EC 6.4.1.4), encoded by Mccc1 and Mccc2. KEGG R04138; MetaNetX MNXR101411.
- Trans-3-Methylglutaconyl Coenzyme A [mitochondrion] + H2O [mitochondrion] + 0.915963 prot_standard [cytoplasm] -> 3-Methyl-Glutaconate [mitochondrion] + CoA [mitochondrion] + H+ [mitochondrion]. Formation of 3-Methyl-Glutaconate, no gene assigned.
- Trans-3-Methylglutaconyl Coenzyme A [mitochondrion] + H2O [mitochondrion] + 1.36185 prot_A0A0R4J023 [cytoplasm] -> Hydroxymethylglutaryl Coenzyme A [mitochondrion]. Methylglutaconyl-coa hydratase (EC 4.2.1.18), encoded by Auh. MetaNetX MNXR101513.
- Hydroxymethylglutaryl Coenzyme A [mitochondrion] + 1.36185 prot_A0A0R4J023 [cytoplasm] -> Trans-3-Methylglutaconyl Coenzyme A [mitochondrion] + H2O [mitochondrion]. Methylglutaconyl-coa hydratase (reversible) (EC 4.2.1.18), encoded by Auh. MetaNetX MNXR101513.
- Isovaleryl Coenzyme A [mitochondrion] + 112.003 prot_Q8BJT5 [cytoplasm] + Ubiquinone-10 [mitochondrion] -> 3-Methylbut-2-Enoyl Coenzyme A [mitochondrion] + Ubiquinol-10 [mitochondrion]. 3-Methylbutanoyl Coenzyme A: (Acceptor) 2, 3-Oxidoreductase Valine, Leucine And Isoleucine Degradation, encoded by Acadm.
- Isovaleryl Coenzyme A [mitochondrion] + 533.354 prot_Q9JHI5 [cytoplasm] + Ubiquinone-10 [mitochondrion] -> 3-Methylbut-2-Enoyl Coenzyme A [mitochondrion] + Ubiquinol-10 [mitochondrion]. 3-Methylbutanoyl Coenzyme A: (Acceptor) 2, 3-Oxidoreductase Valine, Leucine And Isoleucine Degradation, encoded by Ivd.
- 4-Methyl-2-Oxopentanoate [mitochondrion] + CoA [mitochondrion] + NAD+ [mitochondrion] + 0.00341182 prot_A0A0U1RPK5 [cytoplasm] + 0.0168703 prot_Q3TIE8 [cytoplasm] + 0.0132493 prot_Q6P3A8 [cytoplasm] + 0.0164569 prot_Q7TND9 [cytoplasm] -> CO2 [mitochondrion] + Isovaleryl Coenzyme A [mitochondrion] + NADH [mitochondrion]. 2-oxoisovalerate dehydrogenase (acylating; 4-methyl-2-oxopentaoate), mitochondrial (EC 1.2.1.25), encoded by Dbt and Dld and Bckdhb and Bckdha. Rhea 25177, 25178; KEGG R01651; MetaNetX MNXR102172.
- 3-Methyl-2-Oxobutanoate [mitochondrion] + L-Glutamate [mitochondrion] + 0.0112388 prot_A0A1B0GX27 [cytoplasm] -> 2-Oxoglutarate [mitochondrion] + L-Valine [mitochondrion]. Valine transaminase  mitochondiral (reversible) (EC 2.6.1.42, 2.6.1.6), encoded by Bcat2. Rhea 24813, 24814; KEGG R01214; MetaNetX MNXR96230.
- 2-Oxoglutarate [mitochondrion] + 0.00977481 prot_A0A1B0GX27 [cytoplasm] + L-Valine [mitochondrion] -> 3-Methyl-2-Oxobutanoate [mitochondrion] + L-Glutamate [mitochondrion]. Valine transaminase  mitochondiral (EC 2.6.1.42, 2.6.1.6), encoded by Bcat2. Rhea 24813, 24814; KEGG R01214; MetaNetX MNXR96230.
- 3-Methyl-2-Oxobutanoate [mitochondrion] + CoA [mitochondrion] + NAD+ [mitochondrion] + 0.00341182 prot_A0A0U1RPK5 [cytoplasm] + 0.0168703 prot_Q3TIE8 [cytoplasm] + 0.0132493 prot_Q6P3A8 [cytoplasm] + 0.0164569 prot_Q7TND9 [cytoplasm] -> CO2 [mitochondrion] + Isobutyryl Coenzyme A [mitochondrion] + NADH [mitochondrion]. 2-oxoisovalerate dehydrogenase (acylating; 3-methyl-2-oxobutanoate), mitochondrial (EC 1.2.1.25), encoded by Dbt and Bckdhb and Bckdha and Dld. Rhea 13997, 13998; KEGG R01210; MetaNetX MNXR102173.
- FAD [mitochondrion] + Isobutyryl Coenzyme A [mitochondrion] + 0.189513 prot_A0A1L1SUG2 [cytoplasm] -> 2-Methylprop-2-Enoyl Coenzyme A [mitochondrion] + FADH2 [mitochondrion]. 2-methylacyl-coa dehydrogenase, 2-Methylprop-2-enoyl-CoA forming (EC 1.3.99.3), encoded by Acad8. Rhea 31099, 31100; MetaNetX MNXR95319.
- 2-Methylprop-2-Enoyl Coenzyme A [mitochondrion] + H2O [mitochondrion] + 0.000219595 prot_A0A0G2JER1 [cytoplasm] + 0.00405221 prot_Q8BMS1 [cytoplasm] -> (S)-3-Hydroxyisobutyryl Coenzyme A [mitochondrion]. Enoyl-coa hydratase, 3-Hydroxyisobutyryl-CoA forming (EC 4.2.1.17), encoded by Hadha and Hadhb. Rhea 31175, 31176; KEGG R04224; MetaNetX MNXR138263.
- (S)-3-Hydroxyisobutyryl Coenzyme A [mitochondrion] + 0.00154275 prot_Q8BH95 [cytoplasm] -> 2-Methylprop-2-Enoyl Coenzyme A [mitochondrion] + H2O [mitochondrion]. Enoyl-coa hydratase, 3-Hydroxyisobutyryl-CoA forming (reversible) (EC 4.2.1.17), encoded by Echs1. Rhea 31175, 31176; KEGG R04224; MetaNetX MNXR138263.
- 2-Methylprop-2-Enoyl Coenzyme A [mitochondrion] + H2O [mitochondrion] + 0.00154275 prot_Q8BH95 [cytoplasm] + 0.00405221 prot_Q8BMS1 [cytoplasm] + 0.00157104 prot_Q9R0Z4 [cytoplasm] -> 3-Hydroxyisobutyryl Coenzyme A [mitochondrion]. (S)-3-Hydroxyisobutyryl Coenzyme A Hydro-Lyase Valine, Leucine And Isoleucine Degradation, encoded by Hadha and Ehhadh and Echs1.
- (S)-3-Hydroxyisobutyryl Coenzyme A [mitochondrion] + 0.000219595 prot_A0A0G2JER1 [cytoplasm] + 0.00405221 prot_Q8BMS1 [cytoplasm] -> 2-Methylprop-2-Enoyl Coenzyme A [mitochondrion] + H2O [mitochondrion]. Enoyl-coa hydratase, 3-Hydroxyisobutyryl-CoA forming (reversible) (EC 4.2.1.17), encoded by Hadha and Hadhb. Rhea 31175, 31176; KEGG R04224; MetaNetX MNXR138263.
- Isobutyryl Coenzyme A [mitochondrion] + 516.832 prot_Q07417 [cytoplasm] + Ubiquinone-10 [mitochondrion] -> 2-Methylprop-2-Enoyl Coenzyme A [mitochondrion] + Ubiquinol-10 [mitochondrion]. 2-Methylpropanoyl Coenzyme A:Oxygen 2, 3-Oxidoreductase Valine, Leucine And Isoleucine Degradation, encoded by Acads.
- 3-Methyl-2-Oxobutanoate [mitochondrion] + CoA [mitochondrion] + NAD+ [mitochondrion] + 0.00341182 prot_A0A0U1RPK5 [cytoplasm] + 0.0168703 prot_Q3TIE8 [cytoplasm] + 0.0132493 prot_Q6P3A8 [cytoplasm] + 0.0164569 prot_Q7TND9 [cytoplasm] -> CO2 [mitochondrion] + Isobutyryl Coenzyme A [mitochondrion] + NADH [mitochondrion]. 2-oxoisovalerate dehydrogenase (acylating; 3-methyl-2-oxobutanoate), mitochondrial (EC 1.2.1.25), encoded by Dbt and Dld and Bckdhb and Bckdha. Rhea 13997, 13998; KEGG R01210; MetaNetX MNXR102173.
- Glycine + Phenylacetyl Coenzyme A + 0.915963 prot_standard -> CoA + H+ + Phenylacetylglycine in the cytoplasm. Glycine N-Acyltransferase, Phenylacetate, no gene assigned.
- 3-Methyl-2-Oxopentanoate + H+ + NADH + 0.0212487 prot_A0A0N4SVV8 + 0.0221931 prot_A0A1B0GQX5 -> 2-Hydroxy-3-Methyl-Valerate + NAD+ in the cytoplasm. Formation of 2-Hydroxy-3-Methyl-Valerate, encoded by Ldhb and Ldha.
- 2-Hydroxy-3-Methyl-Valerate + NAD+ + 0.0212487 prot_A0A0N4SVV8 + 0.0221931 prot_A0A1B0GQX5 -> 3-Methyl-2-Oxopentanoate + H+ + NADH in the cytoplasm. Formation of 2-Hydroxy-3-Methyl-Valerate (reversible), encoded by Ldhb and Ldha.
- 3-Methyl-2-Oxopentanoate + H+ + NADH + 0.0422433 prot_Q8BVP2 -> 2-Hydroxy-3-Methyl-Valerate + NAD+ in the cytoplasm. Formation of 2-Hydroxy-3-Methyl-Valerate, encoded by Ldhal6b.
- 2-Hydroxy-3-Methyl-Valerate + NAD+ + 0.0422433 prot_Q8BVP2 -> 3-Methyl-2-Oxopentanoate + H+ + NADH in the cytoplasm. Formation of 2-Hydroxy-3-Methyl-Valerate (reversible), encoded by Ldhal6b.
- 3-Methyl-2-Oxopentanoate + H+ + NADH + 0.0221931 prot_A0A1B0GQX5 -> 2-Hydroxy-3-Methyl-Valerate + NAD+ in the cytoplasm. Formation of 2-Hydroxy-3-Methyl-Valerate, encoded by Ldha.
- 2-Hydroxy-3-Methyl-Valerate + NAD+ + 0.0221931 prot_A0A1B0GQX5 -> 3-Methyl-2-Oxopentanoate + H+ + NADH in the cytoplasm. Formation of 2-Hydroxy-3-Methyl-Valerate (reversible), encoded by Ldha.
- 3-Methyl-2-Oxopentanoate + H+ + NADH + 0.0212487 prot_A0A0N4SVV8 -> 2-Hydroxy-3-Methyl-Valerate + NAD+ in the cytoplasm. Formation of 2-Hydroxy-3-Methyl-Valerate, encoded by Ldhb.
- 2-Hydroxy-3-Methyl-Valerate + NAD+ + 0.0212487 prot_A0A0N4SVV8 -> 3-Methyl-2-Oxopentanoate + H+ + NADH in the cytoplasm. Formation of 2-Hydroxy-3-Methyl-Valerate (reversible), encoded by Ldhb.
- 3-Methyl-2-Oxopentanoate + H+ + NADH + 0.0252944 prot_D3YVR7 -> 2-Hydroxy-3-Methyl-Valerate + NAD+ in the cytoplasm. Formation of 2-Hydroxy-3-Methyl-Valerate, encoded by Ldhc.
- 2-Hydroxy-3-Methyl-Valerate + NAD+ + 0.0252944 prot_D3YVR7 -> 3-Methyl-2-Oxopentanoate + H+ + NADH in the cytoplasm. Formation of 2-Hydroxy-3-Methyl-Valerate (reversible), encoded by Ldhc.
- 3-Methyl-2-Oxopentanoate + H+ + NADH + 0.273268 prot_A0A140LHE8 -> 2-Hydroxy-3-Methyl-Valerate + NAD+ in the cytoplasm. Formation of 2-Hydroxy-3-Methyl-Valerate, encoded by Uevld.
- 2-Hydroxy-3-Methyl-Valerate + NAD+ + 0.377631 prot_A0A140LHE8 -> 3-Methyl-2-Oxopentanoate + H+ + NADH in the cytoplasm. Formation of 2-Hydroxy-3-Methyl-Valerate (reversible), encoded by Uevld.
- 3-Methyl-2-Oxopentanoate + L-Glutamate + 0.00324158 prot_F6YUH3 -> 2-Oxoglutarate + L-Isoleucine in the cytoplasm. Isoleucine transaminase (reversible) (EC 2.6.1.42), encoded by Bcat1. Rhea 24801, 24802; KEGG R02199; MetaNetX MNXR96228.
- 2-Oxoglutarate + L-Isoleucine + 0.00200179 prot_F6YUH3 -> 3-Methyl-2-Oxopentanoate + L-Glutamate in the cytoplasm. Isoleucine transaminase (EC 2.6.1.42), encoded by Bcat1. Rhea 24801, 24802; KEGG R02199; MetaNetX MNXR96228.
- 4-Methyl-2-Oxopentanoate + L-Glutamate + 0.0021767 prot_F6YUH3 -> 2-Oxoglutarate + L-Leucine in the cytoplasm. Leucine transaminase (reversible) (EC 2.6.1.42, 2.6.1.6, 2.6.1.67), encoded by Bcat1. Rhea 18321, 18322; KEGG R01090; MetaNetX MNXR96229.
- 2-Oxoglutarate + L-Leucine + 0.00200179 prot_F6YUH3 -> 4-Methyl-2-Oxopentanoate + L-Glutamate in the cytoplasm. Leucine transaminase (EC 2.6.1.42, 2.6.1.6, 2.6.1.67), encoded by Bcat1. Rhea 18321, 18322; KEGG R01090; MetaNetX MNXR96229.
- 4-Methyl-2-Oxopentanoate + Oxygen + 0.915963 prot_standard -> Beta-Hydroxy-Beta-Methylbutyrate + CO2 in the cytoplasm. RE1266C, no gene assigned.
- 3-Methyl-2-Oxobutanoate + L-Glutamate + 0.00143024 prot_F6YUH3 -> 2-Oxoglutarate + L-Valine in the cytoplasm. Valine transaminase (reversible) (EC 2.6.1.42, 2.6.1.6), encoded by Bcat1. Rhea 24813, 24814; KEGG R01214; MetaNetX MNXR96230.
- 2-Oxoglutarate + 0.00200179 prot_F6YUH3 + L-Valine -> 3-Methyl-2-Oxobutanoate + L-Glutamate in the cytoplasm. Valine transaminase (EC 2.6.1.42, 2.6.1.6), encoded by Bcat1. Rhea 24813, 24814; KEGG R01214; MetaNetX MNXR96230.
- 3-Methyl-2-Oxobutanoate + H+ + NADH + 0.0212487 prot_A0A0N4SVV8 + 0.0221931 prot_A0A1B0GQX5 -> 2-Hydroxy-Isovalerate + NAD+ in the cytoplasm. Formation of 2-Hydroxy-Isovalerate, encoded by Ldhb and Ldha.
- 2-Hydroxy-Isovalerate + NAD+ + 0.0212487 prot_A0A0N4SVV8 + 0.0221931 prot_A0A1B0GQX5 -> 3-Methyl-2-Oxobutanoate + H+ + NADH in the cytoplasm. Formation of 2-Hydroxy-Isovalerate (reversible), encoded by Ldhb and Ldha.
- 3-Methyl-2-Oxobutanoate + H+ + NADH + 0.0422433 prot_Q8BVP2 -> 2-Hydroxy-Isovalerate + NAD+ in the cytoplasm. Formation of 2-Hydroxy-Isovalerate, encoded by Ldhal6b.
- 2-Hydroxy-Isovalerate + NAD+ + 0.0422433 prot_Q8BVP2 -> 3-Methyl-2-Oxobutanoate + H+ + NADH in the cytoplasm. Formation of 2-Hydroxy-Isovalerate (reversible), encoded by Ldhal6b.
- 3-Methyl-2-Oxobutanoate + H+ + NADH + 0.0221931 prot_A0A1B0GQX5 -> 2-Hydroxy-Isovalerate + NAD+ in the cytoplasm. Formation of 2-Hydroxy-Isovalerate, encoded by Ldha.
- 2-Hydroxy-Isovalerate + NAD+ + 0.0221931 prot_A0A1B0GQX5 -> 3-Methyl-2-Oxobutanoate + H+ + NADH in the cytoplasm. Formation of 2-Hydroxy-Isovalerate (reversible), encoded by Ldha.
- 3-Methyl-2-Oxobutanoate + H+ + NADH + 0.0212487 prot_A0A0N4SVV8 -> 2-Hydroxy-Isovalerate + NAD+ in the cytoplasm. Formation of 2-Hydroxy-Isovalerate, encoded by Ldhb.
- 2-Hydroxy-Isovalerate + NAD+ + 0.0212487 prot_A0A0N4SVV8 -> 3-Methyl-2-Oxobutanoate + H+ + NADH in the cytoplasm. Formation of 2-Hydroxy-Isovalerate (reversible), encoded by Ldhb.
- 3-Methyl-2-Oxobutanoate + H+ + NADH + 0.0252944 prot_D3YVR7 -> 2-Hydroxy-Isovalerate + NAD+ in the cytoplasm. Formation of 2-Hydroxy-Isovalerate, encoded by Ldhc.
- 2-Hydroxy-Isovalerate + NAD+ + 0.0252944 prot_D3YVR7 -> 3-Methyl-2-Oxobutanoate + H+ + NADH in the cytoplasm. Formation of 2-Hydroxy-Isovalerate (reversible), encoded by Ldhc.
- 3-Methyl-2-Oxobutanoate + H+ + NADH + 0.139104 prot_A0A140LHE8 -> 2-Hydroxy-Isovalerate + NAD+ in the cytoplasm. Formation of 2-Hydroxy-Isovalerate, encoded by Uevld.
- 2-Hydroxy-Isovalerate + NAD+ + 1.2013 prot_A0A140LHE8 -> 3-Methyl-2-Oxobutanoate + H+ + NADH in the cytoplasm. Formation of 2-Hydroxy-Isovalerate (reversible), encoded by Uevld.

Genes: Ldhb, Ldha, Ldhal6b, Ldhc, Uevld, Abat, Acat1, Hadhb, Acaa2, Acadsb, Acadm, Ivd, Acad8, Dbt, Echs1, Hadha, Hsd17b10, Ehhadh, Hadh, Hibadh, Bcat1, Bcat2, Mccc1, Mccc2, Auh, Mlycd, Mcee, Mmut, Aldh6a1, Oxct1, Oxct2b, Bckdhb, Bckdha, Dld, Acads, Aldh3a2, Aldh2, Aldh1b1, Aldh9a1, Aldh7a1